# Transcriptional misregulation in cancer - Pteropus vampyrus (Indian flying fox)
KEGG pathway pgig05202
Organism: Pteropus vampyrus (Indian flying fox) (Eukaryotes > Animals > Mammals > Chiroptera)
Genes are placed on KEGG's reference pathway by orthology. The organism may not use every step.
Class: Human Diseases > Cancer: overview

In tumor cells, genes encoding transcription factors (TFs) are often amplified, deleted, rearranged via chromosomal translocation and inversion, or subjected to point mutations that result in a gain- or loss-of- function. In hematopoietic cancers and solid tumors, the translocations and inversions increase or deregulate transcription of the oncogene. Recurrent chromosome translocations generate novel fusion oncoproteins, which are common in myeloid cancers and soft-tissue sarcomas. The fusion proteins have aberrant transcriptional function compared to their wild-type counterparts. These fusion transcription factors alter expression of target genes, and thereby result in a variety of altered cellular properties that contribute to the tumourigenic process.

## Interactions and regulation (reference wiring, genes placed by orthology)
  Key: -> activation, -| inhibition, => induced expression, =| repressed expression, --- binding, -+- dissociation, ..> indirect effect, -/- lost interaction, ... state change.
  SP1 --- ZBTB17
  CEBPA => PER2
  LYL1 --- TCF3
  SPI1 => CD14; ITGAM; FCGR1A
  RXRA/RXRB/RXRG --- PPARG
  SIN3A --- NCOR1
  NFKBIZ --- NFKB1/RELA

## Genes
  HPGD (120613358): 15-hydroxyprostaglandin dehydrogenase [NAD(+)] [K00069; EC 1.1.1.141]
  FUT8 (120612754): glycoprotein 6-alpha-L-fucosyltransferase [K00717; EC 2.4.1.68]
  ELANE (120583673): neutrophil elastase [K01327; EC 3.4.21.37]
  PLAT (120595519): tissue plasminogen activator [K01343; EC 3.4.21.68]
  PLAU (120609551): urokinase-type plasminogen activator [K01348; EC 3.4.21.73]
  120608540: granzyme B [K01353; EC 3.4.21.79]
  120608541: granzyme B [K01353; EC 3.4.21.79]
  120599686: matrix metalloproteinase-3 (stromelysin 1, progelatinase) [K01394; EC 3.4.24.17]
  MMP9 (120603391): matrix metalloproteinase-9 [K01403; EC 3.4.24.35]
  WNT16 (120601159): protein Wnt-16 [K01558]
  BAX (120606950): apoptosis regulator BAX isoform X1 [K02159]
  CDK9 (120601731): cyclin-dependent kinase 9 [K02211; EC 2.7.11.22, 2.7.11.23]
  NFKB1 (120591230): nuclear factor NF-kappa-B p105 subunit isoform X1 [K02580]
  NGFR (120588929): tumor necrosis factor receptor superfamily member 16 [K02583]
  PER2 (120601708): period circadian protein 2 [K02633]
  CD40 (120603392): tumor necrosis factor receptor superfamily member 5 [K03160]
  TRAF1 (120605773): TNF receptor-associated factor 1 [K03172]
  NTRK1 (120606120): high affinity nerve growth factor receptor isoform X1 [K03176; EC 2.7.10.1]
  ETV7 (120597577): ETS translocation variant 6/7 [K03211]
  ETV6 (120613719): ETS translocation variant 6/7 [K03211]
  POLK (120598501): DNA polymerase kappa isoform X1 [K03511; EC 2.7.7.7]
  PDGFA (120615920): platelet-derived growth factor subunit A isoform X1 [K04359]
  ELK4 (120617947): ETS domain-containing protein Elk-4 [K04376]
  MYC (120595433): myc proto-oncogene protein [K04377]
  IL1R2 (120584447): interleukin-1 receptor type 2 isoform X1 [K04387]
  TGFBR2 (120586804): TGF-beta receptor type-2 [K04388; EC 2.7.11.30]
  CD14 (120581412): monocyte differentiation antigen CD14 [K04391]
  GADD45A (120583203): growth arrest and DNA damage-inducible protein GADD45 alpha [K04402]
  GADD45B (120583737): growth arrest and DNA damage-inducible protein GADD45 beta [K04402]
  GADD45G (120594128): growth arrest and DNA damage-inducible protein GADD45 gamma [K04402]
  TP53 (120589680): cellular tumor antigen p53 isoform X1 [K04451]
  DDIT3 (120604962): DNA damage-inducible transcript 3 protein isoform X1 [K04452]
  MAX (120612751): protein max isoform X1 [K04453]
  MEF2C (120612514): myocyte-specific enhancer factor 2C isoform X1 [K04454]
  BCL2L1 (120603516): bcl-2-like protein 1 isoform X1 [K04570]
  NCOR1 (120589812): nuclear receptor corepressor 1 isoform X1 [K04650]
  SMAD1 (120613329): mothers against decapentaplegic homolog 1 [K04676]
  SP1 (120602177): transcription factor Sp1 [K04684]
  ATM (120619030): serine-protein kinase ATM isoform X1 [K04728; EC 2.7.11.1]
  RELA (120584840): transcription factor p65 [K04735]
  120616659: interleukin-3-like [K04736]
  IL2RB (120614851): LOW QUALITY PROTEIN: interleukin-2 receptor subunit beta [K05069]
  IGF1R (120587362): insulin-like growth factor 1 receptor [K05087; EC 2.7.10.1]
  CSF1R (120581540): macrophage colony-stimulating factor 1 receptor [K05090; EC 2.7.10.1]
  FLT3 (120602461): receptor-type tyrosine-protein kinase FLT3 [K05092; EC 2.7.10.1]
  120592792: FMS-like tyrosine kinase 1 [K05096; EC 2.7.10.1]
  FLT1 (120602420): vascular endothelial growth factor receptor 1 isoform X1 [K05096; EC 2.7.10.1]
  MET (120601224): hepatocyte growth factor receptor isoform X1 [K05099; EC 2.7.10.1]
  GRIA3 (120612223): glutamate receptor 3 isoform X1 [K05199]
  120614441: alpha-defensin 1-like [K05230]
  IL6 (120602335): interleukin-6 isoform X1 [K05405]
  CD86 (120586695): T-lymphocyte activation antigen CD86 isoform X1 [K05413]
  CSF2 (120616524): granulocyte-macrophage colony-stimulating factor [K05427]
  IGF1 (120614955): insulin-like growth factor I isoform X1 [K05459]
  PTK2 (120588751): focal adhesion kinase 1 isoform X1 [K05725; EC 2.7.10.2]
  PTCRA (120596004): pre T-cell antigen receptor alpha [K06056]
  HDAC1 (120581992): histone deacetylase 1 [K06067; EC 3.5.1.98]
  HDAC2 (120608742): histone deacetylase 2 [K06067; EC 3.5.1.98]
  ITGAM (120620048): integrin alpha-M isoform X1 [K06461]
  FCGR1A (120585164): high affinity immunoglobulin gamma Fc receptor I isoform X1 [K06498]
  PROM1 (120582813): prominin-1 isoform X1 [K06532]
  TSPAN7 (120622634): tetraspanin-7 [K06571]
  ITGB7 (120602246): integrin beta-7 [K06590]
  CDKN2C (120620809): cyclin-dependent kinase 4 inhibitor C [K06622]
  CDKN1B (120613734): cyclin-dependent kinase inhibitor 1B [K06624]
  CDKN1A (120597553): cyclin-dependent kinase inhibitor 1 [K06625]
  CCNA1 (120610618): cyclin-A1 [K06627]
  CCNA2 (120616219): cyclin-A2 isoform X1 [K06627]
  MDM2 (120605043): E3 ubiquitin-protein ligase Mdm2 [K06643; EC 2.3.2.27]
  FOXO1 (120583890): forkhead box protein O1 [K07201]
  HHEX (120609308): homeobox protein HEX [K08024]
  RUNX1 (120598670): runt-related transcription factor 1 [K08367]
  RXRA (120606417): retinoic acid receptor RXR-alpha [K08524]
  RXRB (120597645): retinoid X receptor beta [K08525]
  RXRG (120617723): retinoid X receptor gamma [K08526]
  RARA (120611169): retinoic acid receptor alpha [K08527]
  PPARG (120621474): peroxisome proliferator-activated receptor gamma isoform X1 [K08530]
  NR4A3 (120597131): nuclear receptor subfamily 4 group A member 3 [K08559]
  CDK14 (120615047): cyclin-dependent kinase 14 [K08821; EC 2.7.11.22]
  BMP2K (120588254): BMP2 inducible kinase [K08854; EC 2.7.11.1]
  MAF (120622776): transcription factor Maf [K09035]
  ATF1 (120618169): activating transcription factor 1 [K09053]
  CEBPA (120622859): CCAAT/enhancer-binding protein alpha [K09055]
  TCF3 (120583708): transcription factor E2-alpha isoform X1 [K09063]
  TFE3 (120587075): transcription factor E3 [K09105]
  MYCN (120621944): N-myc proto-oncogene protein [K09109]
  KMT2A (120622054): histone-lysine N-methyltransferase 2A isoform X1 [K09186; EC 2.1.1.354]
  WT1 (120605532): Wilms tumor protein 1 [K09234]
  REL (120621617): c-Rel proto-oncogene protein [K09254]
  RUNX2 (120596023): runt-related transcription factor 2 [K09278]
  HMGA2 (120605026): high mobility group protein HMGI-C isoform X1 [K09283]
  PAX8 (120593797): paired box protein 8 [K09293]
  ZEB1 (120584116): zinc finger homeobox protein 1 [K09299]
  TLX1 (120609178): T-cell leukemia homeobox protein 1 [K09340]
  PBX1 (120617498): pre-B-cell leukemia transcription factor 1 [K09355]
  PAX7 (120585743): paired box protein 3/7 [K09381]
  PAX3 (120587705): paired box protein 3/7 [K09381]
  PAX5 (120597895): paired box protein 5 [K09383]
  ETV1 (120602293): ets translocation variant 1 [K09431]
  ERG (120598525): transcriptional regulator ERG [K09435]
  FLI1 (120610428): friend leukemia integration 1 transcription factor [K09436]
  FEV (120587426): ETS oncogene family protein FEV [K09437]
  SPI1 (120607313): transcription factor PU.1 [K09438]
  MITF (120593791): microphthalmia-associated transcription factor isoform X1 [K09455]
  TMPRSS2 (120598749): transmembrane protease serine 2 [K09633; EC 3.4.21.122]
  CXCL8 (120588198): interleukin-8 isoform X1 [K10030]
  CEBPB (120603798): CCAAT/enhancer-binding protein beta [K10048]
  CEBPE (120593632): CCAAT/enhancer binding protein (C/EBP), epsilon [K10051]
  RUNX1T1 (120614301): protein CBFA2T1 isoform X1 [K10053]
  PML (120597873): protein PML isoform X1 [K10054; EC 2.3.2.-]
  ZBTB16 (120622008): zinc finger and BTB domain-containing protein 16 [K10055]
  120611123: junction plakoglobin isoform X1 [K10056]
  IGFBP3 (120589582): insulin-like growth factor-binding protein 3 [K10138]
  DDB2 (120607230): DNA damage-binding protein 2 isoform X1 [K10140]
  CCND2 (120607308): G1/S-specific cyclin-D2 isoform X1 [K10151]
  ZBTB17 (120585768): zinc finger and BTB domain-containing protein 17 isoform X1 [K10500]
  120589132: T-cell receptor beta chain V region [K10785]
  MPO (120621150): myeloperoxidase isoform X1 [K10789; EC 1.11.2.2]
  120585178: histone H3 [K11253]
  120585185: histone H3-like [K11253]
  120592532: histone H3.1 [K11253]
  120592534: histone H3.1 [K11253]
  120596992: histone H3.3A-like [K11253]
  120600216: histone H3.3A [K11253]
  120606096: uncharacterized protein LOC120606096 [K11253]
  120606167: histone H3.1 [K11253]
  120606169: histone H3.1 [K11253]
  120606198: histone H3.1 [K11253]
  120616347: histone H3.1 [K11253]
  120616658: histone H3.1 [K11253]
  120619119: histone H3.3A [K11253]
  SUPT3H (120596024): transcription initiation protein SPT3 homolog isoform X1 [K11313]
  NSD2 (120582902): histone-lysine N-methyltransferase NSD2 isoform X1 [K11424; EC 2.1.1.357]
  DOT1L (120583726): histone-lysine N-methyltransferase, H3 lysine-79 specific isoform X1 [K11427; EC 2.1.1.360]
  120586015: lysine-specific demethylase 6A-like isoform X1 [K11447; EC 1.14.11.68]
  KDM6A (120593674): lysine-specific demethylase 6A isoform X1 [K11447; EC 1.14.11.68]
  JMJD1C (120609417): probable JmjC domain-containing histone demethylation protein 2C isoform X1 [K11449; EC 1.14.11.-]
  BMI1 (120614668): polycomb complex protein BMI-1 isoform X1 [K11459]
  SIN3A (120597918): paired amphipathic helix protein Sin3a [K11644]
  DDX5 (120600367): ATP-dependent RNA helicase DDX5/DBP2 [K12823; EC 5.6.2.7]
  FUS (120620053): RNA-binding protein FUS [K13098]
  PRCC (120606122): proline-rich protein PRCC [K13105]
  EWSR1 (120601952): RNA-binding protein EWS isoform X1 [K13209]
  BAK1 (120597665): bcl-2 homologous antagonist/killer [K14021]
  NFKBIZ (120598190): NF-kappa-B inhibitor zeta [K14242]
  TAF15 (120620886): transcription initiation factor TFIID subunit 15 [K14651]
  MEN1 (120600710): menin [K14970]
  AFF1 (120588292): AF4/FMR2 family member 1 [K15184]
  MLLT3 (120607290): protein AF-9 isoform X1 [K15187]
  MLLT1 (120615437): LOW QUALITY PROTEIN: protein ENL [K15187]
  CCNT2 (120611925): cyclin T [K15188]
  CCNT1 (120618218): cyclin T [K15188]
  SLC45A3 (120617944): solute carrier family 45, member 3 [K15379]
  ARNT2 (120599298): aryl hydrocarbon receptor nuclear translocator 2 [K15589]
  ETV4 (120589190): ets translocation variant 4 [K15592]
  ETV5 (120592838): ets translocation variant 5 [K15593]
  LYL1 (120618515): protein lyl-1 [K15604]
  KLF3 (120591188): krueppel-like factor 3 [K15605]
  TLX3 (120614853): T-cell leukemia homeobox protein 3 [K15607]
  PBX3 (120601717): pre-B-cell leukemia transcription factor 3 [K15610]
  LMO2 (120605728): rhombotin-2 isoform X1 [K15612]
  MEIS1 (120594619): homeobox protein Meis1 [K15613]
  SIX1 (120603632): homeobox protein SIX1 [K15614]
  SIX4 (120603647): homeobox protein SIX4 [K15615]
  EYA1 (120585482): eyes absent homolog 1 isoform X1 [K15616; EC 3.1.3.48]
  LDB1 (120609164): LIM domain-binding protein 1 isoform X1 [K15617]
  BCL6 (120593047): B-cell lymphoma 6 protein isoform X1 [K15618]
  SPINT1 (120587168): Kunitz-type protease inhibitor 1 [K15619]
  BAIAP3 (120620213): BAI1-associated protein 3 [K15621]
  MLF1 (120598720): myeloid leukemia factor 1 [K15622]
  SS18 (120587321): protein SSXT isoform X1 [K15623]
  SS18L1 (120603903): calcium-responsive transactivator isoform X1 [K15623]
  NUPR1 (120620130): nuclear protein 1 [K15626]
  ASPSCR1 (120600321): tether containing UBX domain for GLUT4 [K15627]
  BIRC3 (120618083): baculoviral IAP repeat-containing protein 3 [K16060]
  BIRC2 (120618084): baculoviral IAP repeat-containing protein 2 [K16060]
  HOXA10 (120602373): homrobox protein Hox-A10 [K17443]
  ID2 (120622067): DNA-binding protein inhibitor ID-2 [K17693]
  DUSP6 (120607276): dual specificity protein phosphatase 6 [K21946; EC 3.1.3.16, 3.1.3.48]
  HOXA9 (120602379): homeobox protein Hox-A9 [K21950]
  HOXA11 (120602378): homeobox protein Hox-A11 [K21951]
  BCL11B (120619681): B-cell lymphoma/leukemia 11B [K22046]
